One subsystem of 645462.3 (emmamglass/PATHGENN), a genome-scale metabolic model of Clostridioides difficile CD196: 8 reactions and 10 genes.
The model file names no subsystems; reactions are grouped by the subsystem or pathway that their identifiers have in BiGG, VMH, KEGG or MetaCyc, so a group may be only a fragment of its pathway.
Gene identifiers with a prefix, such as malk:MalAC0309_0109, appear to be sequence matches in KEGG and can belong to other species.

1. Formaldehyde dehydrogenase, EC 1.2.1.46
   Formaldehyde + H2O + NAD <-> NADH + Formate + 2 H+  (cytosol)
   Genes: malk:MalAC0309_0109

2. rxn03790, EC 1.97.1.8
   PCE + H+ <-> TCE + Cl-  (cytosol)
   Genes: shal:SHALO_1495

3. rxn03792, EC 1.97.1.8
   TCE + H+ <-> cis-1,2-Dichloroethene + Cl-  (cytosol)
   Genes: shal:SHALO_1495

4. rxn03791, EC 1.97.1.8
   H+ + TCE <-> trans-1,2-Dichloroethene + Cl-  (cytosol)
   Genes: shal:SHALO_1495

5. cis-3-Chloro-2-propene-1-ol:NAD+ oxidoreductase, EC 1.1.1.1
   cis-3-Chloro-2-propene-1-ol + NAD <-> cis-3-Chloroallyl aldehyde + NADH + H+  (cytosol)
   Genes: cdc:CD196_2753 or cdc:CD196_0353 or pfu:PF0075 or toc:Toce_0214 or pdc:CDIF630_03291

6. rxn06890, EC 1.2.1.3
   H2O + cis-3-Chloroallyl aldehyde -> cis-3-Chloroacrylic acid + 3 H+  (cytosol)
   Genes: cdc:CD196_2070

7. Chloroacetaldehyde:NAD+ oxidoreductase, EC 1.2.1.-, 1.2.1.3
   2-Chloroethanal + H2O + NAD <-> Chloroacetic acid + NADH + 2 H+  (cytosol)
   Genes: cdc:CD196_2070

8. Reduced Ferredoxin:Acetylene Oxidoreductase (Atp-Hydrolysing), EC 1.18.6.1
   Ethyne + H2O + ATP + H+ + Reducedferredoxin <-> Ethylene + ADP + Phosphate + Oxidizedferredoxin  (cytosol)
   Genes: metf:CFE53_03355 or mzi:HWN40_01995

Genes: malk:MalAC0309_0109, shal:SHALO_1495, cdc:CD196_2753, cdc:CD196_0353, pfu:PF0075, toc:Toce_0214, pdc:CDIF630_03291, cdc:CD196_2070, metf:CFE53_03355, mzi:HWN40_01995

Subsystem: Chloroalkane and chloroalkene degradation